One subsystem of L_lactis_NZ9000 (DriesClose/Validation-PaRMMoSaHN), a genome-scale metabolic model of an organism or community that the file does not name: 42 reactions and 8 genes.

1. (3R)-3-Hydroxybutanoyl-[acyl-carrier-protein] hydro-lyase, EC 4.2.1.59, 4.2.1.58, 4.2.1.60, 4.2.1.61
   (R)-3-Hydroxybutanoyl-[acyl-carrier protein] => H2O + But-2-enoyl-[acyl-carrier protein]  (cytosol)
   Genes: KDHFCO_02870 or KDHFCO_09235

2. 3-hydroxyacyl-[acyl-carrier-protein] dehydratase (n-C4:0), EC 4.2.1.59, 4.2.1.58, 4.2.1.60, 4.2.1.61
   (R)-3-Hydroxyacyl-[acyl-carrier protein] <=> H2O + But-2-enoyl-[acyl-carrier protein]  (cytosol)
   Genes: KDHFCO_02870 or KDHFCO_09235

3. (3R)-3-Hydroxybutanoyl-[acyl-carrier-protein] hydro-lyase, EC 4.2.1.59, 4.2.1.58, 4.2.1.60, 4.2.1.61
   D-3-Hydroxyhexanoyl-[acp] <=> H2O + (2E)-Hexenoyl-[acp]  (cytosol)
   Genes: KDHFCO_02870 or KDHFCO_09235 or KDHFCO_09475

4. Hexanoyl-[acyl-carrier protein]:oxoacyl- and enoyl-reducing and thioester-hydrolysing), EC 1.3.1.10, 1.3.1.104, 1.3.1.39
   H+ + NADPH + (2E)-Hexenoyl-[acp] => NADP + Hexanoyl-ACP  (cytosol)
   Genes: KDHFCO_02875 or KDHFCO_09475

5. hexanoyl-[acyl-carrier protein]:malonyl-[acyl-carrier-protein] C-acyltransferase (decarboxylating), EC 2.3.1.180
   H+ + Hexanoyl-ACP + Malonyl-acyl-carrierprotein- => CO2 + 3-oxooctanoyl-acp + ACP  (cytosol)
   Genes: KDHFCO_09245 or KDHFCO_09265 or KDHFCO_09475

6. (3R)-3-Hydroxypalmitoyl-[acyl-carrier-protein] hydro-lyase, EC 4.2.1.59, 4.2.1.58, 4.2.1.60, 4.2.1.61
   R-3-hydroxypalmitoyl-acyl-carrierprotein- <=> H2O + (2E)-Hexadecenoyl-[acp]  (cytosol)
   Genes: KDHFCO_02870 or KDHFCO_09235 or KDHFCO_09475

7. trans hexadecenoyl-[acp] reductase (NADPH, B-specific), EC 1.3.1.10, 1.3.1.104, 1.3.1.39
   H+ + NADPH + (2E)-Hexadecenoyl-[acp] <=> NADP + Palmitoyl-ACP  (cytosol)
   Genes: KDHFCO_02875

8. 3-oxoacyl-[acyl-carrier-protein] synthase (n-C18:0), EC 2.3.1.179, 2.3.1.41
   H+ + Malonyl-acyl-carrierprotein- + Palmitoyl-ACP => CO2 + ACP + 3-Oxooctadecanoyl-[acyl-carrier protein]  (cytosol)
   Genes: KDHFCO_09245

9. (3R)-3-Hydroxybutanoyl-[acyl-carrier-protein] hydro-lyase, EC 4.2.1.59, 4.2.1.58, 4.2.1.60, 4.2.1.61
   (R)-3-Hydroxydecanoyl-[acyl-carrier protein] <=> H2O + (2E)-Decenoyl-[acp]  (cytosol)
   Genes: KDHFCO_02870 or KDHFCO_09235 or KDHFCO_09475

10. (3R)-3-Hydroxybutanoyl-[acyl-carrier-protein] hydro-lyase, EC 4.2.1.59, 4.2.1.58, 4.2.1.60, 4.2.1.61
   (R)-3-Hydroxyoctanoyl-[acyl-carrier protein] => H2O + (2E)-Octenoyl-[acp]  (cytosol)
   Genes: KDHFCO_02870 or KDHFCO_09235 or KDHFCO_09475

11. Octanoyl-[acyl-carrier protein]:malonyl-CoA C-acyltransferase(decarboxylating, oxoacyl- and enoyl-reducing and thioester-hydrolysing), EC 1.3.1.10, 1.3.1.104, 1.3.1.39
   H+ + NADPH + (2E)-Octenoyl-[acp] => NADP + Octanoyl-ACP  (cytosol)
   Genes: KDHFCO_02875 or KDHFCO_09475

12. Octanoyl-[acyl-carrier protein]:malonyl-[acyl-carrier-protein] C-acyltransferase (decarboxylating), EC 2.3.1.180
   H+ + Octanoyl-ACP + Malonyl-acyl-carrierprotein- => CO2 + 3-oxodecanoyl-acp + ACP  (cytosol)
   Genes: KDHFCO_09245 or KDHFCO_09265 or KDHFCO_09475

13. fatty-acyl-ACP hydrolase, EC 3.1.2.14
   H2O + Octanoyl-ACP => H+ + ACP + octanoate  (cytosol)

14. (3R)-3-Hydroxypalmitoyl-[acyl-carrier-protein] hydro-lyase, EC 4.2.1.59, 4.2.1.58, 4.2.1.60, 4.2.1.61
   HMA <=> H2O + (2E)-Tetradecenoyl-[acp]  (cytosol)
   Genes: KDHFCO_02870 or KDHFCO_09235 or KDHFCO_09475

15. Tetradecanoyl-[acyl-carrier protein]:malonyl-[acyl-carrier-protein] C-acyltransferase (decarboxylating), EC 2.3.1.180
   H+ + Myristoyl-ACP + Malonyl-acyl-carrierprotein- => CO2 + 3-oxohexadecanoyl-acp + ACP  (cytosol)
   Genes: KDHFCO_09245 or KDHFCO_09265 or KDHFCO_09475

16. butyryl-[acyl-carrier protein]:malonyl-[acyl-carrier-protein] C-acyltransferase (decarboxylating), EC 2.3.1.180
   H+ + Butyryl-ACP + Malonyl-acyl-carrierprotein- => CO2 + 3-Oxohexanoyl-[acp] + ACP  (cytosol)
   Genes: KDHFCO_09245 or KDHFCO_09265 or KDHFCO_09475

17. Decanoyl-[acyl-carrier protein]:malonyl-[acyl-carrier-protein] C-acyltransferase (decarboxylating), EC 2.3.1.180
   H+ + Decanoyl-ACP + Malonyl-acyl-carrierprotein- => CO2 + 3-oxododecanoyl-acp + ACP  (cytosol)
   Genes: KDHFCO_09245 or KDHFCO_09265 or KDHFCO_09475

18. Dodecanoyl-[acyl-carrier protein]: malonyl-CoA C-acyltransferase(decarboxylating, oxoacyl- and enoyl-reducing and thioester-hydrolysing), EC 1.3.1.10, 1.3.1.104, 1.3.1.39
   H+ + NADPH + (2E)-Dodecenoyl-[acp] => NADP + Dodecanoyl-ACP  (cytosol)
   Genes: KDHFCO_02875 or KDHFCO_09475

19. dodecanoyl-[acyl-carrier-protein]:malonyl-[acyl-carrier-protein] C-acyltransferase (decarboxylating), EC 2.3.1.180
   H+ + Dodecanoyl-ACP + Malonyl-acyl-carrierprotein- => CO2 + 3-oxotetradecanoyl-acp + ACP  (cytosol)
   Genes: KDHFCO_09245 or KDHFCO_09265 or KDHFCO_09475

20. Dodecanoyl-[acyl-carrier-protein] hydrolase, EC 3.1.2.21
   H2O + Dodecanoyl-ACP => H+ + ACP + ddca  (cytosol)
   Genes: KDHFCO_08800 or KDHFCO_08985

21. Acyl-[acyl-carrier protein]:NADP+ oxidoreductase (A-specific), EC 1.3.1.10, 1.3.1.104, 1.3.1.39
   H+ + NADPH + trans-2,3-Dehydroacyl-[acyl-carrier protein] => NADP + Acyl-[acyl-carrier protein]  (cytosol)
   Genes: KDHFCO_02875

22. (3R)-3-Hydroxypalmitoyl-[acyl-carrier protein] hydro-lyase, EC 4.2.1.59, 4.2.1.58, 4.2.1.60, 4.2.1.61
   R-3-hydroxypalmitoyl-acyl-carrierprotein- <=> H2O + 2-Hexadecenoyl-[acyl-carrier protein]  (cytosol)
   Genes: KDHFCO_02870 or KDHFCO_09235

23. 3-hydroxyacyl-[acyl-carrier-protein] dehydratase (n-C12:1), EC 4.2.1.59, 4.2.1.58, 4.2.1.60, 4.2.1.61
   (R)-3-hydroxy-cis-dodec-5-enoyl-[acyl-carrier protein] => H2O + trans-3-cis-5-dodecenoyl-[acyl-carrier protein]  (cytosol)
   Genes: KDHFCO_02870 or KDHFCO_09235

24. 3-hydroxyacyl-[acyl-carrier-protein] dehydratase (n-C14:1), EC 4.2.1.59, 4.2.1.58, 4.2.1.60, 4.2.1.61
   (R)-3-hydroxy-cis-myristol-7-eoyl-[acyl-carrier protein] => H2O + trans-3-cis-7-myristoleoyl-[acyl-carrier protein]  (cytosol)
   Genes: KDHFCO_02870 or KDHFCO_09235

25. 3-hydroxyacyl-[acyl-carrier-protein] dehydratase (n-C16:1), EC 4.2.1.59, 4.2.1.58, 4.2.1.60, 4.2.1.61
   (R)-3-hydroxy-cis-palm-9-eoyl-[acyl-carrier protein] => H2O + trans-3-cis-9-palmitoleoyl-[acyl-carrier protein]  (cytosol)
   Genes: KDHFCO_02870 or KDHFCO_09235

26. 3-hydroxyacyl-[acyl-carrier-protein] dehydratase (n-C18:0), EC 4.2.1.59, 4.2.1.58, 4.2.1.60, 4.2.1.61
   R-3-Hydroxyoctadecanoyl-acyl-carrierprotein- => H2O + trans-octadec-2-enoyl-[acyl-carrier protein]  (cytosol)
   Genes: KDHFCO_02870 or KDHFCO_09235

27. 3-hydroxyacyl-[acyl-carrier-protein] dehydratase (n-C18:1), EC 4.2.1.59, 4.2.1.58, 4.2.1.60, 4.2.1.61
   (R)-3-hydroxy-cis-vacc-11-enoyl-[acyl-carrier protein] => H2O + trans-3-cis-11-vacceoyl-[acyl-carrier protein]  (cytosol)
   Genes: KDHFCO_02870 or KDHFCO_09235

28. 3-oxoacyl-[acyl-carrier-protein] synthase (n-C12:1), EC 2.3.1.179, 2.3.1.41
   H+ + Malonyl-acyl-carrierprotein- + cis-dec-3-enoyl-[acyl-carrier protein] => CO2 + ACP + 3-oxo-cis-dodec-5-enoyl-[acyl-carrier protein]  (cytosol)
   Genes: KDHFCO_09245

29. 3-oxoacyl-[acyl-carrier-protein] synthase (n-C14:1), EC 2.3.1.179, 2.3.1.41
   H+ + Malonyl-acyl-carrierprotein- + cis-dodec-5-enoyl-[acyl-carrier protein] => CO2 + ACP + 3-oxo-cis-myristol-7-eoyl-[acyl-carrier protein]  (cytosol)
   Genes: KDHFCO_09245

30. 3-oxoacyl-[acyl-carrier-protein] synthase (n-C16:1), EC 2.3.1.179, 2.3.1.41
   H+ + Malonyl-acyl-carrierprotein- + Tetradecenoyl-ACP => CO2 + ACP + 3-oxo-cis-palm-9-eoyl-[acyl-carrier protein]  (cytosol)
   Genes: KDHFCO_09245

31. 3-oxoacyl-[acyl-carrier-protein] synthase (n-C18:1), EC 2.3.1.179, 2.3.1.41
   H+ + Malonyl-acyl-carrierprotein- + Hexadecenoyl-ACP => CO2 + ACP + 3-oxo-cis-vacc-11-enoyl-[acyl-carrier protein]  (cytosol)
   Genes: KDHFCO_09245

32. fatty-acyl-ACP hydrolase, EC 3.1.2.14
   H2O + Decanoyl-ACP => H+ + ACP + Decanoate  (cytosol)

33. fatty-acyl-ACP hydrolase, EC 3.1.2.14
   H2O + Myristoyl-ACP => H+ + ACP + Myristic acid  (cytosol)

34. fatty-acyl-ACP hydrolase, EC 3.1.2.14
   H2O + Octadecanoyl-ACP => H+ + ACP + ocdca  (cytosol)

35. b-ketoacyl synthetase (Iso-C14:0), EC 2.3.1.179, 2.3.1.41
   12 H+ + 8 NADPH + 4 Malonyl-acyl-carrierprotein- + Iso-C6:0 ACP => 4 H2O + 4 CO2 + 8 NADP + 4 ACP + Iso-C14:0 ACP  (cytosol)
   Genes: KDHFCO_09245

36. b-ketoacyl synthetase (Iso-C15:0), EC 2.3.1.179, 2.3.1.41
   12 H+ + 8 NADPH + 4 Malonyl-acyl-carrierprotein- + Iso-C7:0 ACP => 4 H2O + 4 CO2 + 8 NADP + 4 ACP + iso-C15:0 ACP  (cytosol)
   Genes: KDHFCO_09245

37. b-ketoacyl synthetase (C15:0), EC 2.3.1.179, 2.3.1.41
   15 H+ + 10 NADPH + 5 Malonyl-acyl-carrierprotein- + Fatty Acid (n-C5:0 ACP) => 5 H2O + 5 CO2 + 10 NADP + 5 ACP + pentadecanoyl-ACP (n-C15:0ACP)  (cytosol)
   Genes: KDHFCO_09245

38. b-ketoacyl synthetase (Iso-C16:0), EC 2.3.1.179, 2.3.1.41
   15 H+ + 10 NADPH + 5 Malonyl-acyl-carrierprotein- + Iso-C6:0 ACP => 5 H2O + 5 CO2 + 10 NADP + 5 ACP + Iso-C16:0 ACP  (cytosol)
   Genes: KDHFCO_09245

39. b-ketoacyl synthetase (C17:0), EC 2.3.1.179, 2.3.1.41
   18 H+ + 12 NADPH + 6 Malonyl-acyl-carrierprotein- + Fatty Acid (n-C5:0 ACP) => 6 H2O + 6 CO2 + 12 NADP + 6 ACP + heptadecanoyl-ACP (n-C17:0ACP)  (cytosol)
   Genes: KDHFCO_09245

40. MALONYL-ACPDECARBOX-RXN, EC 2.3.1.179, 2.3.1.41
   H+ + Malonyl-acyl-carrierprotein- => CO2 + Acetyl-ACP  (cytosol)
   Genes: KDHFCO_09245

41. Acyl-[acyl-carrier-protein]:malonyl-[acyl-carrier-protein] C-acyltransferase (decarboxylating), EC 2.3.1.180
   H+ + Malonyl-acyl-carrierprotein- + Acetyl-ACP => CO2 + Acetoacetyl-ACP + ACP  (cytosol)
   Genes: KDHFCO_09245 or KDHFCO_09265 or KDHFCO_09475

42. RXN-9548, EC 3.1.2.14
   H2O + Stearoyl-[acyl-carrier protein] => H+ + ACP + ocdca  (cytosol)

Genes: KDHFCO_02870, KDHFCO_09235, KDHFCO_09475, KDHFCO_09245, KDHFCO_09265, KDHFCO_02875, KDHFCO_08800, KDHFCO_08985

Subsystem: tetradecanoate biosynthesis (mitochondria)